Path2Models BMID000000141164: Glycerophospholipid metabolism
Organism: Francisella tularensis subsp. tularensis (strain FSC 198)
18 reactions and 15 genes.
The model assigns no subsystems; reactions are grouped by the KEGG pathway of their KEGG reaction, so a group may be only a fragment of its pathway. Arrows are two-way because the pipeline did not curate directions.

1. CDP-diacylglycerol:L-serine 3-phosphatidyltransferase (MNXR58187_i), EC 2.7.8.8
   H(+) + CMP + 3-sn-phosphatidyl-L-serine ⇌ a CDP-diacylglycerol + L-serine  (intracellular)
   Genes: FTF0835

2. CDP-diacylglycerol:choline O-phosphatidyltransferase (MNXR26340_i), EC 2.7.8.24
   H(+) + a 1,2-diacyl-sn-glycero-3-phosphocholine + CMP ⇌ a CDP-diacylglycerol + choline  (intracellular)
   Genes: FTF1563

3. CTP:phosphatidate cytidyltransferase (MNXR5890_i), EC 2.7.7.41
   H(+) + diphosphate(3-) + a CDP-diacylglycerol ⇌ H(+) + a 1,2-diacylglycerol-3-phosphate + CTP(3-)  (intracellular)
   Genes: FTF0318

4. acyl-CoA:1-acyl-sn-glycerol-3-phosphate 2-O-acyltransferase (MNXR7806_i), EC 2.3.1.51
   a 1,2-diacylglycerol-3-phosphate + CoA ⇌ 1-acyl-sn-glycerol 3-phosphate + acyl-CoA  (intracellular)
   Genes: FTF1762c or FTF1763c

5. acyl-CoA:sn-glycerol-3-phosphate 1-O-acyltransferase (MNXR6027_i), EC 2.3.1.15
   CoA + 1-acyl-sn-glycerol 3-phosphate ⇌ acyl-CoA + sn-glycerol 3-phosphate(2-)  (intracellular)
   Genes: FTF1123 or FTF1372

6. Phosphatidylglycerol cholinephosphohydrolase (MNXR59313_i), EC 3.1.4.3
   H2O + sn-glycerol 3-phosphate(2-) ⇌ H(+) + 1,2-diacyl-sn-glycerol + sn-glycerol 3-phosphate(2-)  (intracellular)
   Genes: FTF0221

7. Phosphatidylcholine cholinephosphohydrolase (MNXR26277_i), EC 3.1.4.3
   H(+) + choline phosphate + 1,2-diacyl-sn-glycerol ⇌ a 1,2-diacyl-sn-glycero-3-phosphocholine + H2O  (intracellular)
   Genes: FTF0221

8. Phosphatidylethanolamine ethanolaminephosphohydrolase (MNXR56065_i), EC 3.1.4.3
   H2O + sn-glycero-3-phosphoethanolamine zwitterion ⇌ phosphoethanolamine + 1,2-diacyl-sn-glycerol  (intracellular)
   Genes: FTF0221

9. sn-Glycero-3-phosphoethanolamine glycerophosphohydrolase (MNXR2803_i), EC 3.1.4.2, 3.1.4.46
   H2O + sn-glycero-3-phosphoethanolamine zwitterion ⇌ H(+) + ethanolamine + sn-glycerol 3-phosphate(2-)  (intracellular)
   Genes: FTF0726c or FTF1132c

10. L-1-phosphatidylethanolamine:L-serine phosphatidyltransferase (MNXR57369_i), EC 2.7.8.29
   ethanolamine + 3-sn-phosphatidyl-L-serine ⇌ sn-glycero-3-phosphoethanolamine zwitterion + L-serine  (intracellular)
   Genes: FTF0384c

11. Phsophatidyl-L-serine carboxy-lyase (MNXR56304_i), EC 4.1.1.65
   H(+) + 3-sn-phosphatidyl-L-serine ⇌ CO(2) + sn-glycero-3-phosphoethanolamine zwitterion  (intracellular)
   Genes: FTF0384c

12. sn-Glycerol-3-phosphate:NAD+ 2-oxidoreductase (MNXR2438_i), EC 1.1.1.261, 1.1.1.8, 1.1.1.94
   H(+) + NADH(2-) + glycerone phosphate ⇌ sn-glycerol 3-phosphate(2-) + NAD(+)  (intracellular)
   Genes: FTF0871

13. sn-Glycerol-3-phosphate:NADP+ 2-oxidoreductase (MNXR2439_i), EC 1.1.1.261, 1.1.1.94
   H(+) + NADPH + glycerone phosphate ⇌ NADP(+) + sn-glycerol 3-phosphate(2-)  (intracellular)
   Genes: FTF0871

14. sn-Glycerol-3-phosphate:(acceptor) 2-oxidoreductase (MNXR55514_i), EC 1.1.5.3, 1.1.99.5
   H(+) + sn-glycerol 3-phosphate(2-) + FAD ⇌ H(+) + FADH2 + glycerone phosphate  (intracellular)
   Genes: FTF0132

15. sn-Glycero-3-phosphocholine glycerophosphohydrolase (MNXR2802_i), EC 3.1.4.2, 3.1.4.46
   H2O + L-alpha-glycerophosphocholine ⇌ H(+) + sn-glycerol 3-phosphate(2-) + choline  (intracellular)
   Genes: FTF0726c or FTF1132c

16. CDP-diacylglycerol:sn-glycerol-3-phosphate 3-phosphatidyltransferase (MNXR1099_i), EC 2.7.8.5
   H(+) + CMP + 3-(3-sn-phosphatidyl)-sn-glycerol 1-phosphate ⇌ a CDP-diacylglycerol + sn-glycerol 3-phosphate(2-)  (intracellular)
   Genes: FTF0320

17. CDP-diacylglycerol:phosphatidylglycerol 3-phosphatidyltransferase (MNXR59314_i), EC 2.7.8.-, 2.7.8.5
   H(+) + CMP + a cardiolipin ⇌ a CDP-diacylglycerol + sn-glycerol 3-phosphate(2-)  (intracellular)
   Genes: FTF0997

18. R07390 (MNXR56282_i), EC 2.7.8.-
   alditol + a cardiolipin ⇌ 2 sn-glycerol 3-phosphate(2-)  (intracellular)
   Genes: FTF0997